A KEGG organism pathway
Organism: Allobaculum sp. Allo2 (Prokaryotes > Bacteria > other Bacillota > Allobaculum)
Derived from the reference map by orthology, which does not show that the pathway is active here.
Only part of this genome's gene assignments is listed here.

[Reactions]
- 2-Carboxy-2,5-dihydro-5-oxofuran-2-acetate => 2-Oxo-2,3-dihydrofuran-5-acetate. 2-Carboxy-2,5-dihydro-5-oxofuran-2-acetate <=> 2-Oxo-2,3-dihydrofuran-5-acetate + CO2 (R03470, EC 4.1.1.44). Catalysed by 4-carboxymuconolactone decarboxylase: KWG61_01590.

This pathway is Degradation of aromatic compounds - Allobaculum sp. Allo2.
KEGG pathway allo01220
Class: Pathway map
